RA11 (SystemsBioinformatics/pub-data): 3-hydroxypropanoate cycle
Organism: Pseudomonas putida KT2440
5 reactions and 7 genes.

reaction | equation | compartment | EC | gene rule | PMID
carbonate dehydratase;beta-carbonic anhydrase | hydrogencarbonate + H+ <=> CO2 + H2O | system | 4.2.1.1 | PP_0100 | 2433278
succinyl CoA:L-malate CoA transferase | (S)-malate + succinyl-CoA <=> (S)-malyl-CoA + succinate | system | 2.8.3.22 | PP_1475 | -
malonic semialdehyde reductase;malonate semialdehyde reductase;3-hydroxypropionate:NADP+ oxidoreductase | 3-oxopropanoate + NADPH + H+ => 3-hydroxypropanoate + NADP+ | system | 1.1.1.298 | PP_0302 or PP_0488 | -
acetyl/propionyl-coa carboxylase alpha chain;acetyl-CoA carboxylase;acetyl CoA carboxytransferase;acetyl-CoA carboxyltransferase;Biotin carboxylase;acetyl-CoA carboxytransferase | acetyl-CoA + a [BCCP dimer]-N6-carboxybiotinyl-L-lysine => malonyl-CoA + a [BCCP dimer]-N6-biotinyl-L-lysine | system | - | PP_1607 or PP_1996 | -
biotin carboxylase;Biotin carboxylase | ATP + hydrogencarbonate + a [BCCP dimer]-N6-biotinyl-L-lysine => ADP + H+ + phosphate + a [BCCP dimer]-N6-carboxybiotinyl-L-lysine | system | 6.3.4.14 | PP_0558 | -

Genes: PP_0100, PP_1475, PP_1607, PP_1996, PP_0558, PP_0302, PP_0488